TBhypo3838_SEED_model (joshamilton/Hamilton_acI_2017): Cysteine and methionine metabolism
Organism: an organism or community that the file does not name
8 reactions and 6 genes.
The model file names no subsystems; reactions are grouped by the subsystem or pathway that their identifiers have in BiGG, VMH, KEGG or MetaCyc, so a group may be only a fragment of its pathway.

1. serine O-acetyltransferase (rxn00423_c0), EC 2.3.1.30
   L-Serine + Acetyl-CoA => CoA + O-Acetyl-L-serine  (cytosol_0)
   Genes: TBhypo3838_CDS_781

2. O3-Acetyl-L-serine acetate-lyase (adding hydrogen sulfide) (rxn00649_c0), EC 2.5.1.47
   H2S + O-Acetyl-L-serine => H+ + L-Cysteine + Acetate  (cytosol_0)
   Genes: TBhypo3838_CDS_782

3. Acetyl-CoA:L-homoserine O-acetyltransferase (rxn01303_c0), EC 2.3.1.31
   L-Homoserine + Acetyl-CoA => O-Acetyl-L-homoserine + CoA  (cytosol_0)
   Genes: TBhypo3838_CDS_896

4. O-Acetyl-L-homoserine acetate-lyase (adding methanethiol) (rxn06078_c0), EC 2.5.1.49
   O-Acetyl-L-homoserine + H2S2O3 + trdrd => trdox + Homocysteine + Sulfite + Acetate  (cytosol_0)
   Genes: TBhypo3838_CDS_895

5. 5-Methyltetrahydrofolate:L-homocysteine S-methyltransferase (rxn00693_c0), EC 2.1.1.14
   5-Methyltetrahydrofolate + Homocysteine <=> L-Methionine + Tetrahydrofolate  (cytosol_0)
   Genes: TBhypo3838_CDS_707

6. S-Adenosyl-L-homocysteine hydrolase (rxn00141_c0), EC 3.3.1.1
   H2O + S-Adenosyl-homocysteine <=> Adenosine + Homocysteine  (cytosol_0)
   Genes: TBhypo3838_CDS_873

7. O-Acetyl-L-homoserine acetate-lyase (adding methanethiol) (rxn00952_c0), EC 4.2.99.10
   O-Acetyl-L-homoserine + H2S => H+ + Homocysteine + Acetate  (cytosol_0)
   Genes: TBhypo3838_CDS_895

8. O-Succinyl-L-homoserine succinate-lyase (adding cysteine) (rxn05957_c0), EC 2.5.1.48
   H2S + O-Succinyl-L-homoserine => H+ + Succinate + Homocysteine  (cytosol_0)
   Genes: TBhypo3838_CDS_895